One subsystem of EMBL GEMs Acinetobacter baumannii AB030, a genome-scale metabolic model of Acinetobacter baumannii AB030: 3 reactions and 2 genes.
The model file names no subsystems; reactions are grouped by the subsystem or pathway that their identifiers have in BiGG, VMH, KEGG or MetaCyc, so a group may be only a fragment of its pathway.

1. L-2,3,4,5-tetrahydrodipicolinate N2-acetyltransferase, EC 2.3.1.89
   Acetyl-CoA + H2O + 2,3,4,5-Tetrahydrodipicolinate -> CoA + N-Acetyl-L-2-amino-6-oxopimelate  (cytosol)
   Genes: WP_000380745.1

2. E N-acetyl-L,L-diaminopimelate aminotransferase, EC 2.6.1.-
   L-Glutamate + N-Acetyl-L-2-amino-6-oxopimelate <-> 2-Oxoglutarate + N6-Acetyl-LL-2,6-diaminoheptanedioate  (cytosol)
   Genes: WP_000129949.1

3. N-acetyl-L,L-diaminopimelate deacetylase, EC 3.5.1.47
   H2O + N6-Acetyl-LL-2,6-diaminoheptanedioate <-> LL-2,6-Diaminoheptanedioate + Acetate  (cytosol)

Subsystem: Lysine biosynthesis